One subsystem of R_reduced_model_CF_WT_P4_Bio143 (LewisLabUCSD/iCHO3K), a genome-scale metabolic model of an organism or community that the file does not name: 149 reactions and 30 genes.

- 3-Hydroxy-Adipate [peroxisome] => 3-Hydroxy-Adipate [cytosol]. Transport of 3-Hydroxy-Adipate, Peroxisomal, no gene assigned.
- 5-hydroxyisourate [peroxisome] <=> 5-hydroxyisourate [cytosol]. 5-Hydroxyureate transport via diffusion, no gene assigned.
- acetoacetate [cytosol] <=> acetoacetate [peroxisome]. acetoacetate intracellular transport unknown mechanism, no gene assigned.
- acetaldehyde [peroxisome] <=> acetaldehyde [cytosol]. acetaldehyde peroxisomal diffusion, no gene assigned.
- Dihydroxyacetone phosphate acyl ester [cytosol] <=> Dihydroxyacetone phosphate acyl ester [peroxisome]. intracellular transport (peroxisome), no gene assigned.
- adp c10h12n5o10p2 [cytosol] <=> adp c10h12n5o10p2 [peroxisome]. ADP transporter, peroxisomal, encoded by Slc25a17.
- adrenyl coenzyme a [cytosol] <=> adrenyl coenzyme a [peroxisome]. fatty acid intracellular transport, no gene assigned.
- 1-alkyldihydroxyacetone phosphate [cytosol] <=> 1-alkyldihydroxyacetone phosphate [peroxisome]. alkyl glycerol phosphate transport, no gene assigned.
- 2-oxoglutarate [cytosol] <=> 2-oxoglutarate [peroxisome]. AKG transporter, peroxisome, no gene assigned.
- 2-oxoglutarate [cytosol] + isocitrate [peroxisome] <=> isocitrate [cytosol] + 2-oxoglutarate [peroxisome]. Active transport, no gene assigned.
- 2-oxoglutarate [cytosol] + isocitrate [mitochondrion] <=> 2-oxoglutarate [mitochondrion] + isocitrate [cytosol]. Oxoglutarate/isocitrate carrier, mitochondrial, encoded by Slc25a1.
- amp c10h12n5o7p [cytosol] <=> amp c10h12n5o7p [peroxisome]. AMP transporter, peroxisome, encoded by Slc25a17.
- atp c10h12n5o13p3 [cytosol] + h2o [cytosol] + arachidyl coenzyme a [cytosol] => proton [cytosol] + phosphate [cytosol] + adp c10h12n5o10p2 [cytosol] + arachidyl coenzyme a [peroxisome]. fatty acid intracellular transport, encoded by Slc27a1 or Slc27a4 or Cd36.
- arachidyl coenzyme a [cytosol] <=> arachidyl coenzyme a [peroxisome]. fatty acid intracellular transport, encoded by Abcd1.
- c20:4-coa [cytosol] <=> c20:4-coa [peroxisome]. fatty acid intracellular transport, encoded by Abcd1.
- d-aspartate(1-) [peroxisome] <=> d-aspartate(1-) [cytosol]. D-aspartate transport, peroxisomal, no gene assigned.
- atp c10h12n5o13p3 [cytosol] <=> atp c10h12n5o13p3 [peroxisome]. ATP transporter, peroxisomal, no gene assigned.
- cervonyl coenzyme a [cytosol] <=> cervonyl coenzyme a [peroxisome]. fatty acid intracellular transport, no gene assigned.
- atp c10h12n5o13p3 [cytosol] + h2o [cytosol] + clupanodonyl coa [cytosol] => proton [cytosol] + phosphate [cytosol] + adp c10h12n5o10p2 [cytosol] + clupanodonyl coa [peroxisome]. fatty acid intracellular transport, no gene assigned.
- clupanodonyl coa [cytosol] <=> clupanodonyl coa [peroxisome]. fatty acid intracellular transport, no gene assigned.
- co2 [cytosol] <=> co2 [peroxisome]. CO2 peroxisomal transport, no gene assigned.
- coenzyme a [cytosol] <=> coenzyme a [peroxisome]. coenzyme A transport, peroxisomal, encoded by Slc25a17.
- atp c10h12n5o13p3 [cytosol] + h2o [cytosol] + cervonyl coenzyme a [cytosol] => proton [cytosol] + phosphate [cytosol] + adp c10h12n5o10p2 [cytosol] + cervonyl coenzyme a [peroxisome]. fatty acid intracellular transport, no gene assigned.
- docosa-4,7,10,13,16-pentaenoyl coenzyme a [cytosol] <=> docosa-4,7,10,13,16-pentaenoyl coenzyme a [peroxisome]. fatty acid intracellular transport, no gene assigned.
- chenodeoxyglycocholate [peroxisome] <=> chenodeoxyglycocholate [cytosol]. bile acid intracellular transport, no gene assigned.
- 3alpha,7alpha-dihydroxy-5beta-cholestanate [mitochondrion] <=> 3alpha,7alpha-dihydroxy-5beta-cholestanate [peroxisome]. lipid, flip-flop intracellular transport, no gene assigned.
- atp c10h12n5o13p3 [cytosol] + h2o [cytosol] + dihomo-gamma-linolenyl coenzyme a [cytosol] <=> proton [cytosol] + phosphate [cytosol] + adp c10h12n5o10p2 [cytosol] + dihomo-gamma-linolenyl coenzyme a [peroxisome]. fatty acid intracellular transport, no gene assigned.
- atp c10h12n5o13p3 [cytosol] + h2o [cytosol] + 4,8 dimethylnonanoyl-coa [cytosol] <=> proton [cytosol] + phosphate [cytosol] + adp c10h12n5o10p2 [cytosol] + 4,8 dimethylnonanoyl-coa [peroxisome]. Sterol carrier protein 2, no gene assigned.
- 4,8 dimethylnonanoyl-coa [cytosol] <=> 4,8 dimethylnonanoyl-coa [peroxisome]. Sterol carrier protein 2, encoded by Scp2.
- atp c10h12n5o13p3 [cytosol] + h2o [cytosol] + Docosenoyl-CoA [cytosol] => proton [cytosol] + phosphate [cytosol] + adp c10h12n5o10p2 [cytosol] + Docosenoyl-CoA [peroxisome]. Transport of 13-Docosenoylcoa into Peroxisomes, encoded by Abcd1 and Abcd2.
- (5z,9e,14z)-(8xi,11r,12s)-11,12-epoxy-8-hydroxyicosa-5,9,14-trienoate [peroxisome] <=> (5z,9e,14z)-(8xi,11r,12s)-11,12-epoxy-8-hydroxyicosa-5,9,14-trienoate [extracellular space]. EDRxns038, encoded by Slc27a1.
- atp c10h12n5o13p3 [cytosol] + h2o [cytosol] + eicosatetranoyl coenzyme a [cytosol] => proton [cytosol] + phosphate [cytosol] + adp c10h12n5o10p2 [cytosol] + eicosatetranoyl-coa; (8z,11z,14z,17z)-eicosatetraenoyl-coa [peroxisome]. fatty acid intracellular transport, encoded by Abcd1 and Abcd2.
- ethanol [cytosol] <=> ethanol [peroxisome]. ethanol reversible peroxisomal transport, no gene assigned.
- flavin adenine dinucleotide reduced [cytosol] <=> flavin adenine dinucleotide reduced [peroxisome]. FADH2 transporter, peroxisomal, no gene assigned.
- flavin adenine dinucleotide oxidized [cytosol] <=> flavin adenine dinucleotide oxidized [peroxisome]. FAD transporter, peroxisomal, encoded by Slc25a17.
- formyl-coa(4-) [peroxisome] <=> formyl-coa(4-) [cytosol]. formyl coa transport, no gene assigned.
- farnesyl diphosphate [peroxisome] <=> farnesyl diphosphate [cytosol]. lipid, flip-flop intracellular transport, no gene assigned.
- farnesyl diphosphate [peroxisome] <=> farnesyl diphosphate [endoplasmic reticulum]. lipid, flip-flop intracellular transport, no gene assigned.
- geranyl diphosphate [peroxisome] <=> geranyl diphosphate [cytosol]. GAUGEEx9, no gene assigned.
- glycocholate [peroxisome] <=> glycocholate [cytosol]. bile acid intracellular transport, no gene assigned.
- glyoxylate [cytosol] <=> glyoxylate [peroxisome]. glyoxylate transport, peroxisomal, no gene assigned.
- glycerol 3-phosphate [peroxisome] <=> glycerol 3-phosphate [cytosol]. Glycerol phopshate free diffusion, no gene assigned.
- glycolate c2h3o3 [cytosol] => glycolate c2h3o3 [peroxisome]. glycolate transport into peroxisome, no gene assigned.
- glycine [cytosol] <=> glycine [peroxisome]. glycine passive transport to peroxisome, no gene assigned.
- hydrogen peroxide [cytosol] <=> hydrogen peroxide [peroxisome]. hydrogen peroxide peroxisomal transport via diffusion, no gene assigned.
- h2o [cytosol] <=> h2o [peroxisome]. H2O transport, peroxisomal, no gene assigned.
- trans-hexadec-2-enoyl-coa [cytosol] <=> trans-hexadec-2-enoyl-coa [peroxisome]. hdd2coa intracellular transport, no gene assigned.
- hexacosanoyl coa n c260coa c47h82n7o17p3s [cytosol] <=> hexacosanoyl coa n c260coa c47h82n7o17p3s [peroxisome]. fatty acid intracellular transport, no gene assigned.
- hydroxymethylglutaryl coa c27h39n7o20p3s [cytosol] <=> hydroxymethylglutaryl coa c27h39n7o20p3s [peroxisome]. Hydroxymethylglutaryl-CoA reversible peroxisomal transport, no gene assigned.
- (25r)-3alpha,7alpha,12alpha-trihydroxy-5beta-cholestan-26-oyl coenzyme a [cytosol] <=> 3alpha,7alpha,12alpha-trihydroxy-5beta-cholestanoyl-coa [peroxisome]. 7Alpha-Hydroxycholest-4-En-3-One 12Alpha-Hydroxylase, encoded by LOC100770995.
- cholate c [peroxisome] => cholate c [cytosol]. Cholate Coenzyme A Ligase, encoded by Slc27a5 or Slc27a2.
- atp c10h12n5o13p3 [cytosol] + h2o [cytosol] + 13z-eicosenoyl coenzyme a [cytosol] => proton [cytosol] + phosphate [cytosol] + adp c10h12n5o10p2 [cytosol] + 13z-eicosenoyl coenzyme a [peroxisome]. HMR_3017, encoded by Idh3g or Pdzd4 or Abcd1 or Slc6a8 or Pnck or Dusp9 or Ssr4 or Srpk3 or Bcap31 or Plxnb3 or L1cam.
- 17z-hexacosenoyl coenzyme a [cytosol] => 17z-hexacosenoyl coenzyme a [peroxisome]. HMR 3023, encoded by Abcd1.
- l-alanine [cytosol] <=> l-alanine [peroxisome]. HMR 4790, no gene assigned.
- hydroxypyruvate [cytosol] <=> hydroxypyruvate [peroxisome]. hydroxypyruate transport, peroxisomal, no gene assigned.
- proton [cytosol] <=> proton [peroxisome]. H transporter, peroxisome, no gene assigned.
- hypoxanthine [cytosol] => hypoxanthine [peroxisome]. hypoxanthine diffusion in peroxisome, no gene assigned.
- isopentenyl diphosphate [peroxisome] <=> isopentenyl diphosphate [cytosol]. Isopentenyl diphosphate transport (peroxisome), no gene assigned.
- (s)-lactate [peroxisome] => (s)-lactate [cytosol]. Lactate transport, no gene assigned.
- proton [peroxisome] + (s)-lactate [peroxisome] <=> proton [cytosol] + (s)-lactate [cytosol]. Major Facilitator(MFS) TCDB:2.A.1.13.1, encoded by Slc16a1.
- Lignoceroyl coenzyme A [cytosol] <=> Lignoceroyl coenzyme A [peroxisome]. fatty acid intracellular transport, no gene assigned.
- gamma-linolenoyl-coa [peroxisome] <=> gamma-linolenoyl-coa [cytosol]. lnlncgcoa peroxisomal transport, no gene assigned.
- l-lysinium(1+) [cytosol] => l-lysinium(1+) [peroxisome]. L-lysine transport, peroxisomal (irreversible), no gene assigned.
- (s)-malate(2-) [peroxisome] <=> (s)-malate(2-) [cytosol]. Transport reaction for malate, no gene assigned.
- nicotinamide adenine dinucleotide - reduced [cytosol] <=> nicotinamide adenine dinucleotide - reduced [peroxisome]. NADH transporter, peroxisome, encoded by Slc25a17.
- nicotinamide adenine dinucleotide phosphate - reduced [cytosol] => nicotinamide adenine dinucleotide phosphate - reduced [peroxisome]. NADPH transporter, peroxisome, no gene assigned.
- nicotinamide adenine dinucleotide phosphate [peroxisome] => nicotinamide adenine dinucleotide phosphate [cytosol]. NADP transporter, peroxisome, no gene assigned.
- nicotinamide adenine dinucleotide [peroxisome] <=> nicotinamide adenine dinucleotide [cytosol]. transport of NAD into peroxisome, no gene assigned.
- sodium [cytosol] <=> sodium [peroxisome]. sodium transport via diffusion (peroxisome), encoded by Pxmp2 or Pex11a or LOC100771214.
- ammonium [cytosol] <=> ammonium [peroxisome]. ammonia peroxisomal transport, encoded by Pxmp2 or Pex11a or LOC100771214.
- nervonyl coenzyme a [cytosol] <=> nervonyl coenzyme a [peroxisome]. fatty acid intracellular transport, no gene assigned.
- superoxide anion [cytosol] <=> superoxide anion [peroxisome]. superoxide anion transport via diffusion (peroxisome), no gene assigned.
- o2 [cytosol] <=> o2 [peroxisome]. O2 transport, peroxisomal, no gene assigned.
- atp c10h12n5o13p3 [cytosol] + h2o [cytosol] + octenoyl coenzyme a [cytosol] <=> proton [cytosol] + phosphate [cytosol] + adp c10h12n5o10p2 [cytosol] + octanoyl-coa (n-c8:0coa) [peroxisome]. fatty acid intracellular transport, no gene assigned.
- octenoyl coenzyme a [cytosol] <=> octanoyl-coa (n-c8:0coa) [peroxisome]. fatty acid intracellular transport, no gene assigned.
- atp c10h12n5o13p3 [cytosol] + h2o [cytosol] + 9-octadecenoyl-coa; cis-9-octadecenoyl-coa [cytosol] <=> proton [cytosol] + phosphate [cytosol] + adp c10h12n5o10p2 [cytosol] + 9-octadecenoyl coenzyme a [peroxisome]. fatty acid intracellular transport, no gene assigned.
- octadecenoyl-coa (n-c18:1coa) [cytosol] <=> octadecenoyl-coa (n-c18:1coa) [peroxisome]. fatty acid intracellular transport, no gene assigned.
- oxalate [peroxisome] => oxalate [cytosol]. oxalate transport out of peroxisome, no gene assigned.
- phosphate [cytosol] <=> phosphate [peroxisome]. Phosphate transporter, peroxisome, no gene assigned.
- palmitoyl-coa (n-c16:0coa) [cytosol] <=> palmitoyl-coa (n-c16:0coa) [peroxisome]. fatty acid intracellular transport, no gene assigned.
- diphosphate [cytosol] <=> diphosphate [peroxisome]. Diphosphate transporter, peroxisome, no gene assigned.
- pristanal c [peroxisome] <=> pristanal c [cytosol]. pristanal peroxisomal transport, no gene assigned.
- pristanoyl-coa; 2,6,10,14-tetramethylpentadecanoyl-coa [peroxisome] <=> pristanoyl-coa; 2,6,10,14-tetramethylpentadecanoyl-coa [cytosol]. pristcoa peroxisomal transport, no gene assigned.
- pristanic acid [peroxisome] <=> pristanic acid [cytosol]. prist peroxisomal transport, no gene assigned.
- rtotal c [cytosol] <=> rtotal [peroxisome]. fatty acid intracellular transport, no gene assigned.
- sarcosine c3h7no2 [cytosol] => sarcosine c3h7no2 [peroxisome]. Sarcosine transport (peroxisomal), no gene assigned.
- phytanoyl-coa(4-) [cytosol] <=> phytanoyl-coa(4-) [peroxisome]. Sterol carrier protein 2, encoded by Scp2.
- l-serine [cytosol] <=> l-serine [peroxisome]. L-serine transport, peroxisomal, no gene assigned.
- stearoyl-coa (n-c18:0coa) [cytosol] <=> stearoyl-coa (n-c18:0coa) [peroxisome]. fatty acid intracellular transport, no gene assigned.
- succinate [cytosol] <=> succinate [peroxisome]. succinate transporter, peroxisome, no gene assigned.
- propionate [peroxisome] <=> propionate (n-c3:0) [extracellular space]. SameRxns009, no gene assigned.
- behenate, docosanoate [peroxisome] <=> behenate, docosanoate [extracellular space]. SameRxns018, no gene assigned.
- octanoate (n-c8:0) [peroxisome] <=> octanoate (n-c8:0) [extracellular space]. SameRxns020, no gene assigned.
- phytanic acid [cytosol] <=> phytanic acid [peroxisome]. SameRxns022, no gene assigned.
- lignocerate; tetracosanoic acid [peroxisome] <=> lignoceric acid [cytosol]. SameRxns025, no gene assigned.
- adrenic acid; 7z,10z,13z,16z-docosatetraenoic acid [peroxisome] <=> adrenic acid [cytosol]. SameRxns028, no gene assigned.
- octadecanoate (n-c18:0) [peroxisome] <=> octadecanoate (n-c18:0) [extracellular space]. SameRxns031, no gene assigned.
- arachidate [peroxisome] <=> arachidic acid [extracellular space]. SameRxns034, no gene assigned.
- formaldehyde [peroxisome] <=> formaldehyde [cytosol]. formaldehyde transport via diffusion (peroxisomal), no gene assigned.
- chloride [peroxisome] <=> chloride [extracellular space]. SameRxns133, no gene assigned.
- spermine(4+) [peroxisome] <=> spermine c10h30n4 [extracellular space]. SameRxns136, no gene assigned.
- spermine dialdehyde [peroxisome] <=> spermine dialdehyde [extracellular space]. SameRxns137, no gene assigned.
- taurocholic acid c26h45no7s [peroxisome] <=> taurocholic acid c26h45no7s [cytosol]. bile acid intracellular transport, no gene assigned.
- taurochenodeoxycholate [peroxisome] <=> taurochenodeoxycholate [cytosol]. bile acid intracellular transport, no gene assigned.
- tetracosahexaenoyl coenzyme a [cytosol] <=> tetracosahexaenoyl coenzyme a [peroxisome]. fatty acid intracellular transport, no gene assigned.
- tetracosapentaenoyl coenzyme a, n-3 [cytosol] <=> tetracosapentaenoyl coenzyme a, n-3 [peroxisome]. fatty acid intracellular transport, no gene assigned.
- tetracosapentaenoyl coenzyme a, n-6 [cytosol] <=> tetracosapentaenoyl coenzyme a, n-6 [peroxisome]. fatty acid intracellular transport, no gene assigned.
- tetracosatetraenoyl coenzyme a [cytosol] <=> tetracosatetraenoyl coenzyme a [peroxisome]. fatty acid intracellular transport, no gene assigned.
- 3alpha,7alpha,12alpha-trihydroxy-5beta-cholestanoate [mitochondrion] <=> 3alpha,7alpha,12alpha-trihydroxy-5beta-cholestanoate [peroxisome]. lipid, flip-flop intracellular transport, no gene assigned.
- 2,3,4,5-tetrahydropyridine-2-carboxylate [cytosol] <=> 2,3,4,5-tetrahydropyridine-2-carboxylate [peroxisome]. 2,3,4,5-Tetrahydropyridine-2-carboxylate transport, peroxisomal, no gene assigned.
- atp c10h12n5o13p3 [cytosol] + h2o [cytosol] + timnodonyl coenzyme a [cytosol] <=> proton [cytosol] + phosphate [cytosol] + adp c10h12n5o10p2 [cytosol] + timnodonyl coenzyme a [peroxisome]. fatty acid intracellular transport, no gene assigned.
- timnodonyl coenzyme a [cytosol] <=> timnodonyl coenzyme a [peroxisome]. fatty acid intracellular transport, no gene assigned.
- urate c5h4n4o3 [peroxisome] => urate c5h4n4o3 [cytosol]. urate export from peroxisome, no gene assigned.
- xanthine [cytosol] => xanthine [peroxisome]. xanthine diffusion in peroxisome, no gene assigned.
- taurine c2h7no3s [cytosol] => taurine c2h7no3s [peroxisome]. Neurotransmitter:Sodium Symporter (NSS) TCDB:2.A.22.3.3, encoded by Slc6a6.
- (r)-mevalonate; 3,5-dihydroxy-3-methylvaleric acid [cytosol] <=> (r)-mevalonate; 3,5-dihydroxy-3-methylvaleric acid [peroxisome]. MCT 1 Transport reaction, encoded by Slc16a1.
- h2o [endoplasmic reticulum] + atp c10h12n5o13p3 [endoplasmic reticulum] + 3alpha,7alpha-dihydroxy-5beta-cholestanoyl-coa [endoplasmic reticulum] => proton [endoplasmic reticulum] + adp c10h12n5o10p2 [endoplasmic reticulum] + phosphate [endoplasmic reticulum] + 3alpha,7alpha-dihydroxy-5beta-cholestanoyl-coa [peroxisome]. Postulated transport reaction, no gene assigned.
- h2o [endoplasmic reticulum] + atp c10h12n5o13p3 [endoplasmic reticulum] + 3alpha,7alpha,12alpha-trihydroxy-5beta-cholestanoyl-coa [endoplasmic reticulum] => proton [endoplasmic reticulum] + adp c10h12n5o10p2 [endoplasmic reticulum] + phosphate [endoplasmic reticulum] + 3alpha,7alpha,12alpha-trihydroxy-5beta-cholestanoyl-coa [peroxisome]. Postulated transport reaction, no gene assigned.
- chenodeoxycholoyl coenzyme a [peroxisome] <=> chenodeoxycholoyl coenzyme a [cytosol]. Postulated transport reaction, no gene assigned.
- propanoyl-coa [cytosol] <=> propanoyl-coa [peroxisome]. Postulated transport reaction, no gene assigned.
- dihydroxyacetone phosphate [cytosol] <=> dihydroxyacetone phosphate [peroxisome]. Free diffusion, no gene assigned.
- atp c10h12n5o13p3 [cytosol] + h2o [cytosol] + arachidonic acid [cytosol] => proton [cytosol] + phosphate [cytosol] + adp c10h12n5o10p2 [cytosol] + arachidonic acid [peroxisome]. ATP-binding Cassette (ABC) TCDB:3.A.1.203.3, encoded by Abca1.
- atp c10h12n5o13p3 [cytosol] + h2o [cytosol] + hexadecanoate (n-c16:0) [cytosol] => proton [cytosol] + phosphate [cytosol] + adp c10h12n5o10p2 [cytosol] + hexadecanoate (n-c16:0) [peroxisome]. ATP-binding Cassette (ABC) TCDB:3.A.1.203.3, encoded by Abca1.
- atp c10h12n5o13p3 [cytosol] + h2o [cytosol] + propanoyl-coa [cytosol] => proton [cytosol] + phosphate [cytosol] + adp c10h12n5o10p2 [cytosol] + propanoyl-coa [peroxisome]. ATP-binding Cassette (ABC) TCDB:3.A.1.203.3, encoded by Abcd1.
- atp c10h12n5o13p3 [cytosol] + h2o [cytosol] + linoleic coenzyme a [cytosol] => proton [cytosol] + phosphate [cytosol] + adp c10h12n5o10p2 [cytosol] + linoleic coenzyme a [peroxisome]. ATP-binding Cassette (ABC) TCDB:3.A.1.203.3, encoded by Abcd1.
- atp c10h12n5o13p3 [cytosol] + h2o [cytosol] + c20:4-coa [cytosol] => proton [cytosol] + phosphate [cytosol] + adp c10h12n5o10p2 [cytosol] + c20:4-coa [peroxisome]. ATP-binding Cassette (ABC) TCDB:3.A.1.203.3, encoded by Abcd1.
- atp c10h12n5o13p3 [cytosol] + h2o [cytosol] + 3alpha,7alpha,12alpha-trihydroxy-5beta-cholestanoate [cytosol] => proton [cytosol] + phosphate [cytosol] + adp c10h12n5o10p2 [cytosol] + 3alpha,7alpha,12alpha-trihydroxy-5beta-cholestanoate [peroxisome]. ATP-binding Cassette (ABC) TCDB:3.A.1.203.1, encoded by Abcd3.
- atp c10h12n5o13p3 [cytosol] + h2o [cytosol] + 3alpha,7alpha-dihydroxy-5beta-cholestanate [cytosol] => proton [cytosol] + phosphate [cytosol] + adp c10h12n5o10p2 [cytosol] + 3alpha,7alpha-dihydroxy-5beta-cholestanate [peroxisome]. ATP-binding Cassette (ABC) TCDB:3.A.1.203.1, encoded by Abcd3.
- 3-Hydroxydecanedioic acid [peroxisome] => 3-Hydroxydecanedioic acid [cytosol]. Transportof 3-Hydroxy-Sebacic Acid, Peroxisomal, no gene assigned.
- 3-Hydroxysuberic acid [peroxisome] => 3-Hydroxysuberic acid [cytosol]. Transport of 3-Hydoxy-Suberic Acid, Peroxisomal, no gene assigned.
- 25(r)tetrahca coenzyme a [cytosol] <=> 25(r)tetrahca coenzyme a [peroxisome]. Transport of 25(r)tetrahca coenzyme a, peroxisomal, no gene assigned.
- 3,7,24thca coenzyme a [cytosol] <=> 3,7,24thca coenzyme a [peroxisome]. Transport of 3,7,24thca coenzyme a, peroxisomal, no gene assigned.
- acetate [peroxisome] <=> acetate [cytosol]. HMR_9679, no gene assigned.
- o-alkylglycerone phosphate(2-) [cytosol] <=> o-alkylglycerone phosphate(2-) [peroxisome]. HMR_7596, no gene assigned.
- 5,8,11,14,17-eicosapentenoic acid [cytosol] <=> 5,8,11,14,17-eicosapentenoic acid [peroxisome]. HMR_2575, no gene assigned.
- butyryl carnitine [peroxisome] <=> butyryl carnitine [cytosol]. Transport of Bytyrylcarnitine from Peroxisomes, encoded by Slc25a20.
- butanoyl-coa + l-carnitine <=> coenzyme a + butyryl carnitine in the peroxisome. Esterification of Butyrylcoa to Butyrylcarnitine for Transport, encoded by Crot.
- l-carnitine + hexanoyl-coa (n-c6:0coa) <=> coenzyme a + hexanoyl carnitine in the peroxisome. Esterification of Of Hexanoylcoa for Transport into Cytosol, encoded by Crot.
- hexanoyl carnitine [peroxisome] <=> hexanoyl carnitine [cytosol]. Transport of Hexanoylcarnitine into Cytosol, encoded by Slc25a20.
- l-carnitine [cytosol] + propionyl-carnitine [peroxisome] => l-carnitine [peroxisome] + propionyl-carnitine [cytosol]. carnitine-propcarnitine carrier, peroxisomal, no gene assigned.
- l-carnitine [cytosol] <=> l-carnitine [peroxisome]. reversible transport of L-Carnitine in peroxisome, no gene assigned.
- l-carnitine [cytosol] + L-Palmitoylcarnitine [peroxisome] <=> l-carnitine [peroxisome] + L-Palmitoylcarnitine [cytosol]. carnitine/acyl carnitine translocase, peroxisome, no gene assigned.
- l-carnitine [peroxisome] + Malonylcarnitine [cytosol] => l-carnitine [cytosol] + Malonylcarnitine [peroxisome]. carnitine/acyl carnitine translocase, peroxisome, no gene assigned.
- l-carnitine [cytosol] + o acetylcarnitine c9h17no4 [peroxisome] => o acetylcarnitine c9h17no4 [cytosol] + l-carnitine [peroxisome]. carnitine-acetylcarnitine carrier, peroxisomal, no gene assigned.
- l-carnitine [cytosol] + octanoyl carnitine [peroxisome] => l-carnitine [peroxisome] + octanoyl carnitine [cytosol]. carnitine/acyl carnitine translocase, peroxisome, encoded by Crot.
- l-carnitine [cytosol] + linoleyl carnitine [peroxisome] => l-carnitine [peroxisome] + linoleyl carnitine [cytosol]. carnitine/acyl carnitine translocase, peroxisome, no gene assigned.
- l-carnitine [cytosol] + c20:4 carnitine [endoplasmic reticulum] <=> l-carnitine [endoplasmic reticulum] + c20:4 carnitine [cytosol]. carnitine/acyl carnitine translocase, ER, no gene assigned.
- choloyl-coa(4-) [peroxisome] <=> choloyl-coa(4-) [cytosol]. choloyl-CoA postulated transport reaction, peroxisomal, no gene assigned.
- atp c10h12n5o13p3 [cytosol] + h2o [cytosol] + choloyl-coa(4-) [cytosol] => proton [cytosol] + phosphate [cytosol] + adp c10h12n5o10p2 [cytosol] + choloyl-coa(4-) [peroxisome]. ATP-binding Cassette (ABC) TCDB:3.A.1.203.3, encoded by Abcd1.

Genes: Slc25a17, Slc27a1, Slc27a4, Cd36, Abcd1, Slc25a20, Crot, Abcd2, LOC100770995, Slc27a5, Slc27a2, Idh3g, Pdzd4, Slc6a8, Pnck, Dusp9, Ssr4, Srpk3, Bcap31, Plxnb3, L1cam, Pxmp2, Pex11a, LOC100771214, Scp2, Slc6a6, Slc16a1, Slc25a1, Abca1, Abcd3

Subsystem: TRANSPORT, PEROXISOMAL